One subsystem of AGORA2 Campylobacter jejuni jejuni 81 176, a genome-scale metabolic model of Campylobacter jejuni jejuni 81 176, version 2.01: 16 reactions and 16 genes.

1. Acetyl Coenzyme A Synthetase, EC 6.2.1.1
   Acetate + ATP + CoA -> Acetyl-CoA + AMP + Diphosphate  (cytosol)
   Genes: 6666666.58933.peg.1512

2. alcohol dehydrogenase (ethanol), EC 1.1.1.1, 1.1.1.71
   Ethanol + NAD+ <-> Acetaldehyde + H+ + NADH  (cytosol)
   Genes: 6666666.58933.peg.1523

3. Enolase, EC 4.2.1.11
   D-Glycerate 2-phosphate <-> H2O + Phosphoenolpyruvate  (cytosol)
   Genes: 354242.17.1728_3.peg

4. Pyruvate Kinase, EC 2.7.1.40
   ADP + H+ + Phosphoenolpyruvate -> ATP + Pyruvate  (cytosol)
   Genes: 354242.17.410_36.peg

5. L-Lactate Dehydrogenase, EC 1.1.1.27
   L-lactate + NAD+ <-> H+ + NADH + Pyruvate  (cytosol)
   Genes: 6666666.58933.peg.1177

6. fructose-1-phosphate kinase, EC 2.7.1.56
   ATP + D-Fructose 1-phosphate -> ADP + D-Fructose 1,6-bisphosphate + H+  (cytosol)

7. Fructose-Bisphosphate Aldolase, EC 4.1.2.13
   D-Fructose 1,6-bisphosphate <-> Dihydroxyacetone phosphate + Glyceraldehyde 3-phosphate  (cytosol)
   Genes: 354242.17.615_5.peg or 354242.17.616_5.peg

8. Triose-Phosphate Isomerase, EC 5.3.1.1
   Dihydroxyacetone phosphate <-> Glyceraldehyde 3-phosphate  (cytosol)
   Genes: 354242.17.1450_45.peg

9. Glyceraldehyde-3-Phosphate Dehydrogenase, EC 1.2.1.12, 1.2.1.59
   Glyceraldehyde 3-phosphate + NAD+ + phosphate <-> 3-Phospho-D-glyceroyl phosphate + H+ + NADH  (cytosol)
   Genes: 6666666.58933.peg.1392

10. Phosphoglycerate Kinase, EC 2.7.2.3
   3-Phospho-D-glycerate + ATP <-> 3-Phospho-D-glyceroyl phosphate + ADP  (cytosol)
   Genes: 354242.17.1451_30.peg

11. Fructose-Bisphosphatase, EC 3.1.3.11
   D-Fructose 1,6-bisphosphate + H2O -> D-Fructose 6-phosphate + phosphate  (cytosol)
   Genes: 354242.17.870_8.peg

12. beta-D-Glucose 6-phosphate ketol-isomerase, EC 5.3.1.9
   beta-D-glucose 6-phosphate <-> D-Fructose 6-phosphate  (cytosol)
   Genes: 6666666.58933.peg.1510

13. Glucose-6-Phosphate Isomerase, EC 5.3.1.9
   D-Glucose 6-phosphate <-> D-Fructose 6-phosphate  (cytosol)
   Genes: 354242.17.1581_27.peg or 354242.17.1582_27.peg

14. Phosphoglycerate Mutase, EC 5.4.2.1, 5.4.2.11, 5.4.2.12
   D-Glycerate 2-phosphate <-> 3-Phospho-D-glycerate  (cytosol)
   Genes: 354242.17.450_34.peg

15. Phosphoglucomutase, EC 5.4.2.2, 5.4.2.5, 5.4.2.8
   D-Glucose 1-phosphate <-> D-Glucose 6-phosphate  (cytosol)
   Genes: 6666666.58933.peg.1396

16. alpha-D-Glucose 6-phosphate ketol-isomerase, EC 5.3.1.9
   D-Glucose 6-phosphate <-> beta-D-glucose 6-phosphate  (cytosol)
   Genes: 6666666.58933.peg.1510

Genes: 6666666.58933.peg.1512, 6666666.58933.peg.1523, 354242.17.1728_3.peg, 354242.17.615_5.peg, 354242.17.616_5.peg, 354242.17.870_8.peg, 6666666.58933.peg.1510, 6666666.58933.peg.1392, 6666666.58933.peg.1177, 354242.17.1581_27.peg, 354242.17.1582_27.peg, 354242.17.1451_30.peg, 354242.17.450_34.peg, 6666666.58933.peg.1396, 354242.17.410_36.peg, 354242.17.1450_45.peg

Subsystem: Glycolysis/gluconeogenesis